A KEGG organism pathway
Organism: Francisella tularensis subsp. holarctica PHIT-FT049 (Prokaryotes > Bacteria > other Gammaproteobacteria > Francisella) (part 4 of 4)
Projected from a reference pathway through KEGG orthologs, so not all of it need apply to this organism.

[Further reactions]
- Tetrahydrofolate <=> 5,10-Methenyltetrahydrofolate. 5'-Phosphoribosylglycinamide + 5,10-Methenyltetrahydrofolate + H2O <=> 5'-Phosphoribosyl-N-formylglycinamide + Tetrahydrofolate (R04326, EC 2.1.2.2). Catalysed by phosphoribosylglycinamide formyltransferase 1: purN.
- Folate <=> Tetrahydrofolate. Tetrahydrofolate + 2 NADP+ <=> Folate + 2 NADPH + 2 H+ (R00940, EC 1.5.1.3). Catalysed by dihydrofolate reductase: X557_01185.
- Dihydrofolate <=> Folate. Dihydrofolate + NADP+ <=> Folate + NADPH + H+ (R02236, EC 1.5.1.3). Catalysed by dihydrofolate reductase: X557_01185.
- Thiosulfate <=> Sulfite. Thiosulfate + Cyanide ion <=> Sulfite + Thiocyanate (R01931, EC 2.8.1.1). Catalysed by thiosulfate/3-mercaptopyruvate sulfurtransferase: X557_00060.
- P1,P4-Bis(5'-adenosyl)tetraphosphate <=> ADP. P1,P4-Bis(5'-adenosyl)tetraphosphate + H2O <=> 2 ADP (R00125, EC 3.6.1.41). Catalysed by bis(5'-nucleosyl)-tetraphosphatase (symmetrical): X557_08200.
- Adenosine <=> Adenine. Adenosine + Orthophosphate <=> Adenine + alpha-D-Ribose 1-phosphate (R01561, EC 2.4.2.1). Catalysed by purine-nucleoside phosphorylase: deoD; purine-nucleoside/S-methyl-5'-thioadenosine phosphorylase / adenosine deaminase: X557_04620.
- AMP <=> Adenine. AMP + Diphosphate <=> Adenine + 5-Phospho-alpha-D-ribose 1-diphosphate (R00190, EC 2.4.2.7). Catalysed by adenine phosphoribosyltransferase: X557_09190.
- dATP <=> dADP. dATP + Pyruvate <=> dADP + Phosphoenolpyruvate (R01138, EC 2.7.1.40). Catalysed by pyruvate kinase: X557_05950.
- dADP <=> dAMP. ATP + dAMP <=> ADP + dADP (R01547, EC 2.7.4.3). Catalysed by adenylate kinase: X557_04235.
- Deoxyadenosine <=> Deoxyinosine. Deoxyadenosine + H2O <=> Deoxyinosine + Ammonia (R02556, EC 3.5.4.4). Catalysed by adenosine deaminase: X557_07155.
- Deoxyadenosine <=> Adenine. Deoxyadenosine + Orthophosphate <=> Adenine + 2-Deoxy-D-ribose 1-phosphate (R02557, EC 2.4.2.1). Catalysed by purine-nucleoside phosphorylase: deoD.
- 1-(5'-Phosphoribosyl)-5-amino-4-imidazolecarboxamide <=> 5-Amino-4-imidazolecarboxyamide. 1-(5'-Phosphoribosyl)-5-amino-4-imidazolecarboxamide + Diphosphate <=> 5-Amino-4-imidazolecarboxyamide + 5-Phospho-alpha-D-ribose 1-diphosphate (R04378, EC 2.4.2.7). Catalysed by adenine phosphoribosyltransferase: X557_09190.
- Hypoxanthine <=> Deoxyinosine. Deoxyinosine + Orthophosphate <=> Hypoxanthine + 2-Deoxy-D-ribose 1-phosphate (R02748, EC 2.4.2.1). Catalysed by purine-nucleoside phosphorylase: deoD.
- IMP <=> Hypoxanthine. IMP + Diphosphate <=> Hypoxanthine + 5-Phospho-alpha-D-ribose 1-diphosphate (R01132, EC 2.4.2.8). Catalysed by hypoxanthine phosphoribosyltransferase: X557_09875.
- Dimethylallyl diphosphate <=> tRNA containing 6-isopentenyladenosine. Dimethylallyl diphosphate + tRNA adenine <=> Diphosphate + tRNA containing 6-isopentenyladenosine (R01122, EC 2.5.1.75). Catalysed by tRNA dimethylallyltransferase: miaA (X557_04725).
- D-Fructose <=> D-Fructose 6-phosphate. ATP + D-Fructose <=> ADP + D-Fructose 6-phosphate (R00760, EC 2.7.1.4). Catalysed by fructokinase: X557_07705.
- D-Fructose 1-phosphate <=> Glycerone phosphate. D-Fructose 1-phosphate <=> Glycerone phosphate + D-Glyceraldehyde (R02568, EC 4.1.2.13). Catalysed by fructose-bisphosphate aldolase, class II: X557_05955.
- beta-D-Glucose <=> beta-D-Glucose 6-phosphate. ATP + beta-D-Glucose <=> ADP + beta-D-Glucose 6-phosphate (R01600, EC 2.7.1.2). Catalysed by glucokinase: X557_02145; glucokinase: X557_06630, X557_07880.
- Cytidine <=> Uridine. Cytidine + H2O <=> Uridine + Ammonia (R01878, EC 3.5.4.5). Catalysed by cytidine deaminase: X557_07680.
- CMP <=> Cytidine. ATP + Cytidine <=> ADP + CMP (R00513, EC 2.7.1.48). Catalysed by uridine kinase: X557_07905.
- CMP <=> Cytidine. UTP + Cytidine <=> UDP + CMP (R00516). Catalysed by uridine kinase: X557_07905.
- CMP <=> Cytidine. GTP + Cytidine <=> GDP + CMP (R00517, EC 2.7.1.48). Catalysed by uridine kinase: X557_07905.
- CMP <=> Cytidine. dATP + Cytidine <=> dADP + CMP (R01548). Catalysed by uridine kinase: X557_07905.
- CMP <=> Cytidine. dGTP + Cytidine <=> dGDP + CMP (R02091). Catalysed by uridine kinase: X557_07905.
- CMP <=> Cytidine. dCTP + Cytidine <=> dCDP + CMP (R02371). Catalysed by uridine kinase: X557_07905.
- CMP <=> Cytidine. dUTP + Cytidine <=> dUDP + CMP (R02372). Catalysed by uridine kinase: X557_07905.
- CDP <=> CMP. ATP + CMP <=> ADP + CDP (R00512, EC 2.7.4.25). Catalysed by CMP/dCMP kinase: cmk (X557_05290).
- dCTP <=> dUTP. dCTP + H2O <=> dUTP + Ammonia (R02325, EC 3.5.4.13). Catalysed by dCTP deaminase: X557_06290.
- dUDP <=> dUMP. ATP + dUMP <=> ADP + dUDP (R02098, EC 2.7.4.9). Catalysed by dTMP kinase: X557_08540.
- L-Serine <=> Dehydroalanine. L-Serine <=> Dehydroalanine + H2O (R00590, EC 4.3.1.17). Catalysed by L-serine dehydratase: X557_06890.
- L-Serine <=> 5,10-Methylenetetrahydromethanopterin. L-Serine + 5,6,7,8-Tetrahydromethanopterin <=> 5,10-Methylenetetrahydromethanopterin + Glycine + H2O (R09099, EC 2.1.2.1). Catalysed by glycine hydroxymethyltransferase: glyA.
- Chitin <=> N-Acetyl-D-glucosamine. Chitin + H2O <=> N-Acetyl-D-glucosamine + Chitin (R01206, EC 3.2.1.14). Catalysed by chitinase: X557_07835.
- Chitin <=> Chitobiose. Chitin + H2O <=> Chitobiose + Chitin (R02334, EC 3.2.1.14). Catalysed by chitinase: X557_07835.
- Chitobiose <=> N-Acetyl-D-glucosamine. Chitobiose + H2O <=> 2 N-Acetyl-D-glucosamine (R00022, EC 3.2.1.52). Catalysed by beta-N-acetylhexosaminidase: X557_06650.
- Uroporphyrinogen I <=> Coproporphyrinogen I. Uroporphyrinogen I <=> Coproporphyrinogen I + 4 CO2 (R04972, EC 4.1.1.37). Catalysed by uroporphyrinogen decarboxylase: hemE.
- Heme <=> Heme O. Heme + H2O + trans,trans-Farnesyl diphosphate <=> Heme O + Diphosphate (R07411, EC 2.5.1.141). Catalysed by heme o synthase: X557_01045.
- Hydroxyproline <=> L-1-Pyrroline-3-hydroxy-5-carboxylate. Hydroxyproline + NAD+ <=> L-1-Pyrroline-3-hydroxy-5-carboxylate + NADH + H+ (R03291, EC 1.5.1.2). Catalysed by pyrroline-5-carboxylate reductase: X557_02945.
- Hydroxyproline <=> L-1-Pyrroline-3-hydroxy-5-carboxylate. Hydroxyproline + NADP+ <=> L-1-Pyrroline-3-hydroxy-5-carboxylate + NADPH + H+ (R03293, EC 1.5.1.2). Catalysed by pyrroline-5-carboxylate reductase: X557_02945.
- alpha-D-Ribose 1-phosphate <=> D-Ribose 5-phosphate (R01057, EC 5.4.2.2). Catalysed by phosphoglucomutase: X557_02605.
- UMP <=> Uridine. UTP + Uridine <=> UDP + UMP (R00967). Catalysed by uridine kinase: X557_07905.
- UMP <=> Uridine. GTP + Uridine <=> GDP + UMP (R00968, EC 2.7.1.48). Catalysed by uridine kinase: X557_07905.
- UMP <=> Uridine. ITP + Uridine <=> IDP + UMP (R00970). Catalysed by uridine kinase: X557_07905.
- UMP <=> Uridine. dGTP + Uridine <=> dGDP + UMP (R01880). Catalysed by uridine kinase: X557_07905.
- UMP <=> Uridine. dTTP + Uridine <=> dTDP + UMP (R02097). Catalysed by uridine kinase: X557_07905.
- UMP <=> Uridine. dCTP + Uridine <=> dCDP + UMP (R02327). Catalysed by uridine kinase: X557_07905.
- UMP <=> Uridine. dUTP + Uridine <=> dUDP + UMP (R02332). Catalysed by uridine kinase: X557_07905.
- Riboflavin <=> FMN. FMN + H2O <=> Riboflavin + Orthophosphate (R00548, EC 3.1.3.2). Catalysed by lysosomal acid phosphatase: X557_00190.
- Thiamin diphosphate <=> Thiamin monophosphate. Thiamin diphosphate + H2O <=> Thiamin monophosphate + Orthophosphate (R00615, EC 3.6.1.-). Catalysed by ribosome biogenesis GTPase / thiamine phosphate phosphatase: X557_08125.
- Thiamin diphosphate <=> Thiamin triphosphate. Thiamin diphosphate + ADP <=> Thiamin triphosphate + AMP (R11319, EC 2.7.4.3). Catalysed by adenylate kinase: X557_04235.
- Inositol 1-phosphate <=> myo-Inositol. Inositol 1-phosphate + H2O <=> myo-Inositol + Orthophosphate (R01185, EC 3.1.3.25). Catalysed by myo-inositol-1(or 4)-monophosphatase: X557_05870.
- Menaquinone <=> Menaquinol. Menaquinone + H+ + NADH <=> Menaquinol + NAD+ (R02964, EC 1.6.5.2). Catalysed by NAD(P)H dehydrogenase (quinone): X557_03670, X557_09910.
- 2-Polyprenyl-6-methoxyphenol <=> 2-Polyprenyl-6-methoxy-1,4-benzoquinone. 2-Polyprenyl-6-methoxyphenol + Oxygen <=> 2-Polyprenyl-6-methoxy-1,4-benzoquinone + H2O (R08773, EC 1.14.13.-). Catalysed by 2-octaprenyl-6-methoxyphenol hydroxylase: X557_03890.
- 2-Polyprenyl-6-methoxy-1,4-benzoquinone <=> 2-Polyprenyl-3-methyl-6-methoxy-1,4-benzoquinone. 2-Polyprenyl-6-methoxy-1,4-benzoquinone + S-Adenosyl-L-methionine <=> 2-Polyprenyl-3-methyl-6-methoxy-1,4-benzoquinone + S-Adenosyl-L-homocysteine (R08774). Catalysed by demethylmenaquinone methyltransferase / 2-methoxy-6-polyprenyl-1,4-benzoquinol methylase: ubiE.
- 2-Polyprenyl-3-methyl-6-methoxy-1,4-benzoquinone <=> 2-Polyprenyl-3-methyl-5-hydroxy-6-methoxy-1,4-benzoquinone. 2-Polyprenyl-3-methyl-6-methoxy-1,4-benzoquinone + Reduced acceptor + Oxygen <=> 2-Polyprenyl-3-methyl-5-hydroxy-6-methoxy-1,4-benzoquinone + Acceptor + H2O (R08775, EC 1.14.13.-). Catalysed by 3-demethoxyubiquinol 3-hydroxylase: X557_05160.
- Links Ubiquinol and Ubiquinone. 2 Ubiquinol + Oxygen + 4 H+ <=> 2 Ubiquinone + 2 H2O + 4 H+ (R11325, EC 7.1.1.7). Catalysed by cytochrome bd ubiquinol oxidase subunit I: X557_01015.
- Links Ubiquinol and Ubiquinone. 2 Ubiquinol + Oxygen + 8 H+ <=> 2 Ubiquinone + 2 H2O + 8 H+ (R11335, EC 7.1.1.3). Catalysed by cytochrome o ubiquinol oxidase subunit II: X557_01025; cytochrome o ubiquinol oxidase subunit I: X557_01030.
- meso-2,6-Diaminoheptanedioate <=> UDP-N-acetylmuramoyl-L-alanyl-gamma-D-glutamyl-meso-2,6-diaminopimelate. ATP + UDP-N-acetylmuramoyl-L-alanyl-D-glutamate + meso-2,6-Diaminoheptanedioate <=> ADP + Orthophosphate + UDP-N-acetylmuramoyl-L-alanyl-gamma-D-glutamyl-meso-2,6-diaminopimelate (R02788, EC 6.3.2.13). Catalysed by UDP-N-acetylmuramoyl-L-alanyl-D-glutamate--2,6-diaminopimelate ligase: X557_02635.
- UDP-N-acetylmuramoyl-L-alanyl-gamma-D-glutamyl-meso-2,6-diaminopimelate <=> UDP-N-acetylmuramoyl-L-alanyl-D-glutamyl-6-carboxy-L-lysyl-D-alanyl-D-alanine. ATP + UDP-N-acetylmuramoyl-L-alanyl-gamma-D-glutamyl-meso-2,6-diaminopimelate + D-Alanyl-D-alanine <=> ADP + Orthophosphate + UDP-N-acetylmuramoyl-L-alanyl-D-glutamyl-6-carboxy-L-lysyl-D-alanyl-D-alanine (R04617, EC 6.3.2.10). Catalysed by UDP-N-acetylmuramoyl-tripeptide--D-alanyl-D-alanine ligase: X557_02645.
- UDP-N-acetylmuramoyl-L-alanyl-D-glutamyl-6-carboxy-L-lysyl-D-alanyl-D-alanine <=> Undecaprenyl-diphospho-N-acetylmuramoyl-L-alanyl-D-glutamyl-meso-2,6-diaminopimeloyl-D-alanyl-D-alanine. UDP-N-acetylmuramoyl-L-alanyl-D-glutamyl-6-carboxy-L-lysyl-D-alanyl-D-alanine + di-trans,poly-cis-Undecaprenyl phosphate <=> UMP + Undecaprenyl-diphospho-N-acetylmuramoyl-L-alanyl-D-glutamyl-meso-2,6-diaminopimeloyl-D-alanyl-D-alanine (R05630, EC 2.7.8.13). Catalysed by phospho-N-acetylmuramoyl-pentapeptide-transferase: mraY (X557_08310).
- Undecaprenyl-diphospho-N-acetylmuramoyl-L-alanyl-D-glutamyl-meso-2,6-diaminopimeloyl-D-alanyl-D-alanine <=> Undecaprenyl-diphospho-N-acetylmuramoyl-(N-acetylglucosamine)-L-alanyl-D-glutamyl-meso-2,6-diaminopimeloyl-D-alanyl-D-alanine. Undecaprenyl-diphospho-N-acetylmuramoyl-L-alanyl-D-glutamyl-meso-2,6-diaminopimeloyl-D-alanyl-D-alanine + UDP-N-acetyl-alpha-D-glucosamine <=> Undecaprenyl-diphospho-N-acetylmuramoyl-(N-acetylglucosamine)-L-alanyl-D-glutamyl-meso-2,6-diaminopimeloyl-D-alanyl-D-alanine + UDP (R05032, EC 2.4.1.227). Catalysed by UDP-N-acetylglucosamine--N-acetylmuramyl-(pentapeptide) pyrophosphoryl-undecaprenol N-acetylglucosamine transferase: X557_07285.
- Sucrose <=> D-Glucose + D-Fructose. Sucrose + H2O <=> D-Fructose + D-Glucose (R00801, EC 3.2.1.26). Catalysed by beta-fructofuranosidase: X557_00285.
- Indolepyruvate <=> Indole-3-acetaldehyde. Indolepyruvate <=> Indole-3-acetaldehyde + CO2 (R01974, EC 4.1.1.74). Catalysed by indolepyruvate decarboxylase: X557_00040.
- 3-Hydroxyanthranilate <=> Cinnavalininate. 2 3-Hydroxyanthranilate + 4 Oxygen <=> Cinnavalininate + 2 Superoxide + 2 Hydrogen peroxide + 2 H+ (R02670, EC 1.11.1.21). Catalysed by catalase-peroxidase: X557_07765.
- Nicotinate D-ribonucleoside <=> Nicotinate. Nicotinate D-ribonucleoside + Orthophosphate <=> Nicotinate + alpha-D-Ribose 1-phosphate + H+ (R02295, EC 2.4.2.1). Catalysed by purine-nucleoside phosphorylase: deoD.
- NAD+ <=> NADP+. ATP + NAD+ <=> ADP + NADP+ (R00104, EC 2.7.1.23). Catalysed by NAD+ kinase: X557_03340.
- NAD+ <=> NADP+. NADPH + NAD+ <=> NADP+ + NADH (R00112, EC 1.6.1.1). Catalysed by NAD(P) transhydrogenase: X557_05010.
- dGDP <=> dGTP. dGTP + Pyruvate <=> dGDP + Phosphoenolpyruvate (R01858, EC 2.7.1.40). Catalysed by pyruvate kinase: X557_05950.
- dGDP <=> dGMP. ATP + dGMP <=> ADP + dGDP (R02090, EC 2.7.4.8). Catalysed by guanylate kinase: X557_07180.
- dCDP <=> dCMP. ATP + dCMP <=> ADP + dCDP (R01665, EC 2.7.4.25). Catalysed by CMP/dCMP kinase: cmk.
- L-Alanine <=> D-Alanine (R00401, EC 5.1.1.1). Catalysed by alanine racemase: alr (X557_06910).
- Indole <=> L-Tryptophan. L-Serine + Indole <=> L-Tryptophan + H2O (R00674, EC 4.2.1.20). Catalysed by tryptophan synthase alpha chain: X557_00495; tryptophan synthase beta chain: X557_00500.
- Pyridoxamine phosphate <=> Pyridoxamine. ATP + Pyridoxamine <=> ADP + Pyridoxamine phosphate (R02493, EC 2.7.1.35). Catalysed by pyridoxine kinase: X557_01060.
- 7,8-Diaminononanoate <=> 8-Amino-7-(carboxyamino)nonanoate. 7,8-Diaminononanoate + CO2 <=> 8-Amino-7-(carboxyamino)nonanoate (R12933, EC 6.3.3.3). Catalysed by dethiobiotin synthetase: X557_06620.
- 3-Hydroxypimeloyl-CoA <=> 3-Oxopimeloyl-CoA. 3-Hydroxypimeloyl-CoA + NAD+ <=> 3-Oxopimeloyl-CoA + NADH + H+ (R05305, EC 1.1.1.35). Catalysed by 3-hydroxyacyl-CoA dehydrogenase: X557_03105.
- 3-Oxopimeloyl-CoA <=> Glutaryl-CoA. 3-Oxopimeloyl-CoA + CoA <=> Glutaryl-CoA + Acetyl-CoA (R05586, EC 2.3.1.16). Catalysed by acetyl-CoA acyltransferase: X557_03100.
- Biotin <=> Biotinyl-5'-AMP. ATP + Biotin <=> Diphosphate + Biotinyl-5'-AMP (R01074, EC 6.3.4.15). Catalysed by BirA family transcriptional regulator, biotin operon repressor / biotin---[acetyl-CoA-carboxylase] ligase: X557_06625, X557_08155.
- Biotinyl-5'-AMP <=> Holo-[carboxylase]. Biotinyl-5'-AMP + Apo-[carboxylase] <=> AMP + Holo-[carboxylase] (R05145, EC 6.3.4.15). Catalysed by BirA family transcriptional regulator, biotin operon repressor / biotin---[acetyl-CoA-carboxylase] ligase: X557_06625, X557_08155.
- HCO3- <=> CO2. HCO3- + H+ <=> CO2 + H2O (R10092, EC 4.2.1.1). Catalysed by carbonic anhydrase: X557_04515.
- Maltose <=> D-Glucose. Amylose + n D-Glucose <=> n Maltose (R05196, EC 2.4.1.25). Catalysed by 4-alpha-glucanotransferase: X557_02625.
- Tetrahydrobiopterin <=> 7,8-Dihydrobiopterin. Tetrahydrobiopterin + NADP+ <=> 7,8-Dihydrobiopterin + NADPH + H+ (R11765, EC 1.5.1.3). Catalysed by dihydrofolate reductase: X557_01185.
- 5-Oxoproline <=> L-Glutamate. ATP + 5-Oxoproline + 2 H2O <=> ADP + Orthophosphate + L-Glutamate (R00251, EC 3.5.2.9). Catalysed by 5-oxoprolinase (ATP-hydrolysing) subunit B: X557_00865.
- Propanoate <=> Propanoyl phosphate. ATP + Propanoate <=> ADP + Propanoyl phosphate (R01353, EC 2.7.2.1). Catalysed by acetate kinase: X557_00085.
- myo-Inositol 4-phosphate <=> myo-Inositol. myo-Inositol 4-phosphate + H2O <=> myo-Inositol + Orthophosphate (R01186, EC 3.1.3.25). Catalysed by myo-inositol-1(or 4)-monophosphatase: X557_05870.
- Agmatine <=> N-Carbamoylputrescine. Agmatine + H2O <=> N-Carbamoylputrescine + Ammonia (R01416, EC 3.5.3.12). Catalysed by agmatine deiminase: X557_02695.
- Raffinose <=> Melibiose. Raffinose + H2O <=> Melibiose + D-Fructose (R02410, EC 3.2.1.26). Catalysed by beta-fructofuranosidase: X557_00285.
- Stachyose <=> D-Gal alpha 1->6D-Gal alpha 1->6D-Glucose. Stachyose + H2O <=> D-Gal alpha 1->6D-Gal alpha 1->6D-Glucose + D-Fructose (R03635, EC 3.2.1.26). Catalysed by beta-fructofuranosidase: X557_00285.
- sn-Glycerol 3-phosphate <=> Glycerone phosphate. sn-Glycerol 3-phosphate + NAD+ <=> Glycerone phosphate + NADH + H+ (R00842, EC 1.1.1.94). Catalysed by glycerol-3-phosphate dehydrogenase (NAD(P)+): X557_01990.
- sn-Glycerol 3-phosphate <=> Glycerone phosphate. sn-Glycerol 3-phosphate + NADP+ <=> Glycerone phosphate + NADPH + H+ (R00844, EC 1.1.1.94). Catalysed by glycerol-3-phosphate dehydrogenase (NAD(P)+): X557_01990.
- sn-Glycerol 3-phosphate <=> Glycerone phosphate. sn-Glycerol 3-phosphate + FAD <=> Glycerone phosphate + FADH2 (R00848, EC 1.1.5.3). Catalysed by glycerol-3-phosphate dehydrogenase: X557_09070.
- sn-Glycerol 3-phosphate <=> 1-Acyl-sn-glycerol 3-phosphate. Acyl phosphate + sn-Glycerol 3-phosphate <=> 1-Acyl-sn-glycerol 3-phosphate + Orthophosphate (R12241, EC 2.3.1.275). Catalysed by acyl phosphate:glycerol-3-phosphate acyltransferase: X557_04435.
- N-Acetyl-D-glucosamine 6-phosphate <=> D-Glucosamine 6-phosphate. N-Acetyl-D-glucosamine 6-phosphate + H2O <=> D-Glucosamine 6-phosphate + Acetate (R02059, EC 3.5.1.25). Catalysed by N-acetylglucosamine-6-phosphate deacetylase: X557_04195.
- N-Acetyl-D-glucosamine 6-phosphate <=> N-Acetylmuramic acid 6-phosphate. (R)-Lactate + N-Acetyl-D-glucosamine 6-phosphate <=> N-Acetylmuramic acid 6-phosphate + H2O (R08555, EC 4.2.1.126). Catalysed by N-acetylmuramic acid 6-phosphate etherase: murQ (X557_01600).
- CDP-diacylglycerol <=> Phosphatidylglycerophosphate. CDP-diacylglycerol + sn-Glycerol 3-phosphate <=> CMP + Phosphatidylglycerophosphate (R01801, EC 2.7.8.5). Catalysed by CDP-diacylglycerol---glycerol-3-phosphate 3-phosphatidyltransferase: X557_01225.
- Cardiolipin <=> Phosphatidylglycerol. 2 Phosphatidylglycerol <=> Cardiolipin + Glycerol (R07390, EC 2.7.8.-). Catalysed by cardiolipin synthase A/B: X557_06270, X557_06275.
- D-Glucose 6-phosphate <=> D-Glucose. ATP + D-Glucose <=> ADP + D-Glucose 6-phosphate (R00299, EC 2.7.1.2). Catalysed by glucokinase: X557_02145; glucokinase: X557_06630, X557_07880.
- D-Glucose 6-phosphate <=> D-Fructose 6-phosphate (R00771, EC 5.3.1.9). Catalysed by glucose-6-phosphate isomerase: pgi.
- Glutathione <=> Cys-Gly. Glutathione + H2O <=> Cys-Gly + L-Glutamate (R00494, EC 3.4.19.13). Catalysed by gamma-glutamyltranspeptidase / glutathione hydrolase: X557_04095.
- Cys-Gly <=> Glycine + L-Cysteine. Cys-Gly + H2O <=> L-Cysteine + Glycine (R00899, EC 3.4.11.1). Catalysed by leucyl aminopeptidase: X557_05735.
- Glutathione <=> (5-L-Glutamyl)-L-amino acid. Glutathione + L-Amino acid <=> Cys-Gly + (5-L-Glutamyl)-L-amino acid (R01262, EC 2.3.2.2). Catalysed by gamma-glutamyltranspeptidase / glutathione hydrolase: X557_04095.
- R-S-Glutathione <=> R-S-Cysteinylglycine. R-S-Glutathione + H2O <=> R-S-Cysteinylglycine + L-Glutamate (R03916, EC 2.3.2.2). Catalysed by gamma-glutamyltranspeptidase / glutathione hydrolase: X557_04095.
- R-S-Cysteinylglycine <=> S-Substituted L-cysteine. R-S-Cysteinylglycine + H2O <=> S-Substituted L-cysteine + Glycine (R04951, EC 3.4.11.1). Catalysed by leucyl aminopeptidase: X557_05735.
- Glutathione disulfide <=> Glutathione. 2 Glutathione + NADP+ <=> Glutathione disulfide + NADPH + H+ (R00115, EC 1.8.1.7). Catalysed by glutathione reductase (NADPH): X557_06505.
- Glutathione disulfide <=> Glutathione. Hydrogen peroxide + 2 Glutathione <=> Glutathione disulfide + 2 H2O (R00274, EC 1.11.1.9). Catalysed by glutathione peroxidase: X557_07130.
- L-Asparagine <=> L-Aspartate. L-Asparagine + H2O <=> L-Aspartate + Ammonia (R00485, EC 3.5.1.1). Catalysed by L-asparaginase: X557_04510; L-asparaginase / beta-aspartyl-peptidase: X557_07350.
- L-Asparagine <=> L-Aspartate. ATP + L-Aspartate + L-Glutamine + H2O <=> AMP + Diphosphate + L-Asparagine + L-Glutamate (R00578, EC 6.3.5.4). Catalysed by asparagine synthase (glutamine-hydrolysing): X557_03185.
- ITP <=> IMP. ITP + H2O <=> IMP + Diphosphate (R00720, EC 3.6.1.66). Catalysed by XTP/dITP diphosphohydrolase: X557_02940.
- ITP <=> IDP. ATP + IDP <=> ADP + ITP (R00722, EC 2.7.4.6). Catalysed by nucleoside-diphosphate kinase: X557_06795.
- Histamine <=> L-Histidine. L-Histidine <=> Histamine + CO2 (R01167, EC 4.1.1.22). Catalysed by histidine decarboxylase: X557_04905.
- Acyl-[acyl-carrier protein] <=> trans-2,3-Dehydroacyl-[acyl-carrier protein]. Acyl-[acyl-carrier protein] + NADP+ <=> trans-2,3-Dehydroacyl-[acyl-carrier protein] + NADPH + H+ (R01404, EC 1.3.1.10). Catalysed by enoyl-[acyl-carrier protein] reductase I: X557_07470.
- (R)-S-Lactoylglutathione <=> (R)-Lactate. (R)-S-Lactoylglutathione + H2O <=> Glutathione + (R)-Lactate (R01736, EC 3.1.2.6). Catalysed by hydroxyacylglutathione hydrolase: X557_03510.
- Nicotinamide-beta-riboside <=> Nicotinamide. Nicotinamide-beta-riboside + Orthophosphate <=> Nicotinamide + alpha-D-Ribose 1-phosphate (R02294, EC 2.4.2.1). Catalysed by purine-nucleoside phosphorylase: deoD.
- Nicotinamide D-ribonucleotide <=> NAD+. ATP + Nicotinamide D-ribonucleotide <=> Diphosphate + NAD+ (R00137, EC 2.7.7.1). Catalysed by bifunctional NMN adenylyltransferase/nudix hydrolase: X557_02440.
- Nicotinamide D-ribonucleotide <=> Nicotinamide. Nicotinamide D-ribonucleotide + Diphosphate <=> Nicotinamide + 5-Phospho-alpha-D-ribose 1-diphosphate (R01271, EC 2.4.2.12). Catalysed by nicotinamide phosphoribosyltransferase: X557_03080.
- Deoxycytidine <=> Deoxyuridine. Deoxycytidine + H2O <=> Deoxyuridine + Ammonia (R02485, EC 3.5.4.5). Catalysed by cytidine deaminase: X557_07680.
- Deoxyuridine <=> Uracil. Deoxyuridine + Orthophosphate <=> Uracil + 2-Deoxy-D-ribose 1-phosphate (R02484, EC 2.4.2.3, 2.4.2.1). Catalysed by uridine phosphorylase: X557_07675; purine-nucleoside phosphorylase: deoD.
- (R)-S-Lactoylglutathione <=> Methylglyoxal. (R)-S-Lactoylglutathione <=> Glutathione + Methylglyoxal (R02530, EC 4.4.1.5). Catalysed by lactoylglutathione lyase: X557_03925.
- beta-D-Fructose 6-phosphate <=> alpha-D-Glucose 6-phosphate. alpha-D-Glucose 6-phosphate <=> beta-D-Fructose 6-phosphate (R02740, EC 5.3.1.9). Catalysed by glucose-6-phosphate isomerase: pgi.
- 2-Deoxy-D-ribose 5-phosphate <=> D-Glyceraldehyde 3-phosphate. 2-Deoxy-D-ribose 5-phosphate <=> D-Glyceraldehyde 3-phosphate + Acetaldehyde (R01066, EC 4.1.2.4). Catalysed by deoxyribose-phosphate aldolase: X557_08555.
- 3-Oxoacyl-[acyl-carrier protein] <=> (3R)-3-Hydroxyacyl-[acyl-carrier protein]. (3R)-3-Hydroxyacyl-[acyl-carrier protein] + NADP+ <=> 3-Oxoacyl-[acyl-carrier protein] + NADPH + H+ (R02767, EC 1.1.1.100). Catalysed by 3-oxoacyl-[acyl-carrier protein] reductase: fabG, X557_06490.
- (3R)-3-Hydroxyacyl-[acyl-carrier protein] <=> trans-2,3-Dehydroacyl-[acyl-carrier protein]. (3R)-3-Hydroxyacyl-[acyl-carrier protein] <=> trans-2,3-Dehydroacyl-[acyl-carrier protein] + H2O (R10208, EC 4.2.1.59). Catalysed by 3-hydroxyacyl-[acyl-carrier-protein] dehydratase: X557_02885.
- UDP-N-acetylmuramoyl-L-alanine <=> UDP-N-acetylmuramoyl-L-alanyl-D-glutamate. ATP + UDP-N-acetylmuramoyl-L-alanine + D-Glutamate <=> ADP + Orthophosphate + UDP-N-acetylmuramoyl-L-alanyl-D-glutamate (R02783, EC 6.3.2.9). Catalysed by UDP-N-acetylmuramoylalanine--D-glutamate ligase: X557_08305.
- UDP-N-acetylmuramoyl-L-alanyl-gamma-D-glutamyl-L-lysine <=> UDPMurNAc(oyl-L-Ala-D-gamma-Glu-L-Lys-D-Ala-D-Ala). ATP + UDP-N-acetylmuramoyl-L-alanyl-gamma-D-glutamyl-L-lysine + D-Alanyl-D-alanine <=> ADP + Orthophosphate + UDPMurNAc(oyl-L-Ala-D-gamma-Glu-L-Lys-D-Ala-D-Ala) (R04573, EC 6.3.2.10). Catalysed by UDP-N-acetylmuramoyl-tripeptide--D-alanyl-D-alanine ligase: X557_02645.
- UDPMurNAc(oyl-L-Ala-D-gamma-Glu-L-Lys-D-Ala-D-Ala) <=> MurAc(oyl-L-Ala-D-gamma-Glu-L-Lys-D-Ala-D-Ala)-diphospho-undecaprenol. UDPMurNAc(oyl-L-Ala-D-gamma-Glu-L-Lys-D-Ala-D-Ala) + di-trans,poly-cis-Undecaprenyl phosphate <=> UMP + MurAc(oyl-L-Ala-D-gamma-Glu-L-Lys-D-Ala-D-Ala)-diphospho-undecaprenol (R05629, EC 2.7.8.13). Catalysed by phospho-N-acetylmuramoyl-pentapeptide-transferase: mraY.
- MurAc(oyl-L-Ala-D-gamma-Glu-L-Lys-D-Ala-D-Ala)-diphospho-undecaprenol <=> Undecaprenyl-diphospho-N-acetylmuramoyl-(N-acetylglucosamine)-L-alanyl-gamma-D-glutamyl-L-lysyl-D-alanyl-D-alanine. MurAc(oyl-L-Ala-D-gamma-Glu-L-Lys-D-Ala-D-Ala)-diphospho-undecaprenol + UDP-N-acetyl-alpha-D-glucosamine <=> Undecaprenyl-diphospho-N-acetylmuramoyl-(N-acetylglucosamine)-L-alanyl-gamma-D-glutamyl-L-lysyl-D-alanyl-D-alanine + UDP (R05662, EC 2.4.1.227). Catalysed by UDP-N-acetylglucosamine--N-acetylmuramyl-(pentapeptide) pyrophosphoryl-undecaprenol N-acetylglucosamine transferase: X557_07285.
- XTP <=> Xanthosine 5'-phosphate. XTP + H2O <=> Xanthosine 5'-phosphate + Diphosphate (R02720, EC 3.6.1.66). Catalysed by XTP/dITP diphosphohydrolase: X557_02940.
- Pantetheine <=> Pantetheine 4'-phosphate. ATP + Pantetheine <=> ADP + Pantetheine 4'-phosphate (R02971, EC 2.7.1.33). Catalysed by type III pantothenate kinase: X557_03590, X557_08565.
- UDP-N-acetylmuramoyl-L-alanine <=> UDP-N-acetylmuramate. ATP + UDP-N-acetylmuramate + L-Alanine <=> ADP + Orthophosphate + UDP-N-acetylmuramoyl-L-alanine (R03193, EC 6.3.2.8). Catalysed by UDP-N-acetylmuramate--alanine ligase: X557_00925.
- Carbamate <=> Carbamoyl phosphate. ATP + Carbamate <=> ADP + Carbamoyl phosphate (R01395, EC 6.3.5.5). Catalysed by carbamoyl-phosphate synthase large subunit: X557_00180; carbamoyl-phosphate synthase small subunit: X557_00185.
- L-Selenocysteine <=> L-Alanine + Hydrogen selenide. L-Selenocysteine + Reduced acceptor <=> Hydrogen selenide + L-Alanine + Acceptor (R03599, EC 4.4.1.16). Catalysed by cysteine desulfurase / selenocysteine lyase: X557_06885.
- Glutaminyl-tRNA <=> L-Glutamine. ATP + L-Glutamine + tRNA(Gln) <=> AMP + Diphosphate + Glutaminyl-tRNA (R03652, EC 6.1.1.18). Catalysed by glutaminyl-tRNA synthetase: X557_08320.
- Phylloquinone <=> Phylloquinol. Phylloquinone + NADH + H+ <=> Phylloquinol + NAD+ (R03816, EC 1.6.5.2). Catalysed by NAD(P)H dehydrogenase (quinone): X557_03670, X557_09910.
- Glutaminyl-tRNA <=> L-Glutamyl-tRNA(Gln). Glutaminyl-tRNA + L-Glutamate + Orthophosphate + ADP <=> L-Glutamyl-tRNA(Gln) + L-Glutamine + ATP + H2O (R03905, EC 6.3.5.7). Catalysed by aspartyl-tRNA(Asn)/glutamyl-tRNA(Gln) amidotransferase subunit B: gatB (X557_09495).
- L-Selenomethionine <=> Selenomethionyl-tRNA(Met). ATP + L-Selenomethionine + tRNA(Met) <=> AMP + Diphosphate + Selenomethionyl-tRNA(Met) (R04773, EC 6.1.1.10). Catalysed by methionyl-tRNA synthetase: metG (X557_02355).
- (S)-2-Aminobutanoate <=> 2-Oxobutanoate. (S)-2-Aminobutanoate + 2-Oxoglutarate <=> 2-Oxobutanoate + L-Glutamate (R10991, EC 2.6.1.42). Catalysed by branched-chain amino acid aminotransferase: X557_00690.
- gamma-L-Glutamyl-L-2-aminobutyrate <=> Ophthalmate. ATP + gamma-L-Glutamyl-L-2-aminobutyrate + Glycine <=> ADP + Orthophosphate + Ophthalmate (R10994, EC 6.3.2.3). Catalysed by glutathione synthase: X557_06660.
- H. pylori KDO2-lipid IVA <=> Stearoyl-KDO2-lipid IVA. Octadecanoyl-[acyl-carrier protein] + H. pylori KDO2-lipid IVA <=> Stearoyl-KDO2-lipid IVA + Acyl-carrier protein (R12193, EC 2.3.1.-). Catalysed by Kdo2-lipid IVA lauroyltransferase/acyltransferase: X557_00955, X557_00960.
- Acyl-[acyl-carrier protein] <=> Acyl phosphate. Acyl-[acyl-carrier protein] + Orthophosphate <=> Acyl phosphate + Acyl-carrier protein (R12240, EC 2.3.1.274). Catalysed by phosphate acyltransferase: X557_05920.
- Acyl-[acyl-carrier protein] + Malonyl-[acyl-carrier protein] <=> 3-Oxoacyl-[acyl-carrier protein] + CO2 + Acyl-carrier protein (R02768, EC 2.3.1.179). Catalysed by 3-oxoacyl-[acyl-carrier-protein] synthase II: X557_05895.

[Other genes on the map]
- X557_08970: fatty acid desaturase [K00507; EC 1.14.19.1]
- X557_09270: F0F1 ATP synthase subunit alpha [K02111; EC 7.1.2.2, 7.2.2.1]
- X557_09260: F0F1 ATP synthase subunit beta [K02112; EC 7.1.2.2, 7.2.2.1]
- X557_09275: F0F1 ATP synthase subunit delta [K02113]
- atpC (X557_09255): F0F1 ATP synthase subunit epsilon [K02114]
- X557_09265: F0F1 ATP synthase subunit gamma [K02115]
- X557_01035: cytochrome O ubiquinol oxidase [K02299]
- X557_07930: cell division protein [K03587; EC 3.4.16.4]
- X557_05485: NADH dehydrogenase [K03885; EC 1.6.5.9]
- X557_05460: serine-type D-Ala-D-Ala carboxypeptidase [K07259; EC 3.4.16.4, 3.4.21.-]
- X557_07785: serine-type D-Ala-D-Ala carboxypeptidase [K07259; EC 3.4.16.4, 3.4.21.-]
- X557_05495: alpha-glucosidase [K15922; EC 3.2.1.199]

The pathway described above: Metabolic pathways - Francisella tularensis subsp. holarctica PHIT-FT049
KEGG pathway fto01100

[Modules complete in this genome]
- Tryptophan biosynthesis, chorismate => tryptophan (M00023)
- De novo purine biosynthesis, PRPP + glutamine => IMP (M00048)
- Adenine ribonucleotide biosynthesis, IMP => ADP,ATP (M00049)
- Guanine ribonucleotide biosynthesis, IMP => GDP,GTP (M00050)
- Pyrimidine ribonucleotide biosynthesis, UMP => UDP/UTP,CDP/CTP (M00052)
- Deoxyribonucleotide biosynthesis, ADP/GDP/CDP/UDP => dATP/dGTP/dCTP/dUTP (M00053)
- beta-Oxidation, acyl-CoA synthesis (M00086)
- CMP-KDO biosynthesis, ribulose-5P => CMP-KDO (M00063)
- Succinate dehydrogenase, prokaryotes (M00149)
- Citrate cycle, first carbon oxidation, oxaloacetate => 2-oxoglutarate (M00010)
- Citrate cycle, second carbon oxidation, 2-oxoglutarate => oxaloacetate (M00011)
- Glycolysis, core module involving three-carbon compounds (M00002)
- Gluconeogenesis, oxaloacetate => fructose-6P (M00003)
- PRPP biosynthesis, ribose-5P => PRPP (M00005)
- Pentose phosphate pathway, non-oxidative phase, fructose-6P => ribose-5P (M00007)
- Citrate cycle (TCA cycle, Krebs cycle) (M00009)
- Biotin biosynthesis, pimeloyl-ACP/CoA => biotin (M00123)
- UDP-Glc biosynthesis, Glc => UDP-Glc (M00549)
- Glycine cleavage system (M00621)
- Pimeloyl-ACP biosynthesis, BioC-BioH pathway, malonyl-ACP => pimeloyl-ACP (M00572)
- F-type ATPase, prokaryotes and chloroplasts (M00157)
- Phosphate acetyltransferase-acetate kinase pathway, acetyl-CoA => acetate (M00579)
- Fatty acid biosynthesis, initiation (M00082)
- Fatty acid biosynthesis, elongation (M00083)
- Pyruvate oxidation, pyruvate => acetyl-CoA (M00307)
- Phosphatidylethanolamine (PE) biosynthesis, PA => PS => PE (M00093)
- Glycogen biosynthesis, glucose-1P => glycogen/starch (M00854)
- Lipoic acid biosynthesis, plants and bacteria, octanoyl-ACP => dihydrolipoyl-E2/H (M00881)
- Pyrimidine deoxyribonucleotide biosynthesis, UDP => dTTP (M00938)
- UDP-GlcNAc biosynthesis, prokaryotes, Fru-6P => UDP-GlcNAc (M00909)
- Pyridoxal phosphate biosynthesis, R5P + glyceraldehyde-3P + glutamine => pyridoxal-P (M00916)
- UDP-MurNAc biosynthesis, Fru-6P => UDP-MurNAc (M00995)
- UDP-GalNAcA biosynthesis, UDP-GlcNAc => UDP-GalNAcA (M01036)

[Related pathways]
- Glycolysis / Gluconeogenesis; Citrate cycle (TCA cycle); Pentose phosphate pathway; Pentose and glucuronate interconversions; Fructose and mannose metabolism; Galactose metabolism; Fatty acid biosynthesis; Fatty acid degradation; Ubiquinone and other terpenoid-quinone biosynthesis; Oxidative phosphorylation; Arginine biosynthesis; Purine metabolism; Pyrimidine metabolism; Alanine, aspartate and glutamate metabolism; Glycine, serine and threonine metabolism; Cysteine and methionine metabolism; Valine, leucine and isoleucine degradation; Valine, leucine and isoleucine biosynthesis; Lysine biosynthesis; Lysine degradation; Arginine and proline metabolism; Phenylalanine metabolism; Benzoate degradation; Tryptophan metabolism; Phenylalanine, tyrosine and tryptophan biosynthesis; beta-Alanine metabolism; Taurine and hypotaurine metabolism; Selenocompound metabolism; Cyanoamino acid metabolism; D-Amino acid metabolism; Glutathione metabolism; Starch and sucrose metabolism; Amino sugar and nucleotide sugar metabolism; Streptomycin biosynthesis; Polyketide sugar unit biosynthesis; Acarbose and validamycin biosynthesis; Lipopolysaccharide biosynthesis; O-Antigen nucleotide sugar biosynthesis; Peptidoglycan biosynthesis; Glycerolipid metabolism; Inositol phosphate metabolism; Glycerophospholipid metabolism; alpha-Linolenic acid metabolism; Pyruvate metabolism; Glyoxylate and dicarboxylate metabolism; Nitrotoluene degradation; Propanoate metabolism; Butanoate metabolism; C5-Branched dibasic acid metabolism; One carbon pool by folate; Methane metabolism; Carbon fixation by Calvin cycle; Other carbon fixation pathways; Thiamine metabolism; Riboflavin metabolism; Vitamin B6 metabolism; Nicotinate and nicotinamide metabolism; Pantothenate and CoA biosynthesis; Biotin metabolism; Lipoic acid metabolism; Folate biosynthesis; Porphyrin metabolism; Terpenoid backbone biosynthesis; Pinene, camphor and geraniol degradation; Nitrogen metabolism; Sulfur metabolism; Biosynthesis of various plant secondary metabolites; Biosynthesis of unsaturated fatty acids
